One subsystem of BiGGr 544404_4, a genome-scale metabolic model of Escherichia coli O157:H7 str. TW14359 (genome 544404.4): 5 reactions and 8 genes.
The model file names no subsystems; reactions are grouped by the subsystem or pathway that their identifiers have in BiGG, VMH, KEGG or MetaCyc, so a group may be only a fragment of its pathway.

reaction | equation | compartment | EC | gene rule | PMID
riboflavin synthase | 5-amino-6-(D-ribitylamino)uracil + (2S)-2-hydroxy-3-oxobutyl phosphate(2-) -> 6,7-dimethyl-8-(1-D-ribityl)lumazine + 2 H2O + phosphate | cytosol | - | HGFPPMCE_00466 | -
pyridoxal kinase | ATP(4-) + pyridoxal -> ADP(3-) + hydron + pyridoxal 5'-phosphate(2-) | cytosol | - | HGFPPMCE_03375 or HGFPPMCE_02202 | -
superoxide dismutase | 2 hydron + 2 superoxide -> hydrogen peroxide + dioxygen | cytosol | - | HGFPPMCE_04966 or HGFPPMCE_02222 or HGFPPMCE_01125 | -
hydroxyethylthiazole kinase | 5-(2-hydroxyethyl)-4-methylthiazole + ATP(4-) -> 4-methyl-5-(2-phosphonatooxyethyl)thiazole(2-) + ADP(3-) + hydron | cytosol | - | HGFPPMCE_02890 | -
phosphopantothenate-cysteine ligase | (R)-4'-phosphonatopantothenate(3-) + CTP(4-) + L-cysteine zwitterion -> N-[(R)-4-phosphonatopantothenoyl]-L-cysteinate(3-) + cytidine 5'-monophosphate(2-) + hydron + diphosphate(3-) | cytosol | - | HGFPPMCE_04633 | -

Subsystem: Cofactor and Prosthetic Group Metabolism